One subsystem of KBase model GCF_000009145.1, a genome-scale metabolic model of Nitrosomonas europaea ATCC 19718: 3 reactions and 4 genes.
The model file names no subsystems; reactions are grouped by the subsystem or pathway that their identifiers have in BiGG, VMH, KEGG or MetaCyc, so a group may be only a fragment of its pathway.

1. UDP-N-acetylmuramate:L-alanine ligase (ADP-forming), EC 6.3.2.8
   ATP + L-Alanine + UDP-MurNAc -> ADP + Phosphate + H+ + UDP-N-acetylmuramoyl-L-alanine  (cytosol)
   Genes: ALW85_RS05175
   KEGG R03193

2. UDP-N-acetylmuramoyl-L-alanine:D-glutamate ligase(ADP-forming), EC 6.3.2.9
   ATP + D-Glutamate + UDP-N-acetylmuramoyl-L-alanine -> ADP + Phosphate + H+ + UDP-N-acetylmuramoyl-L-alanyl-D-glutamate  (cytosol)
   Genes: ALW85_RS05160
   KEGG R02783

3. glutamate racemase, EC 5.1.1.3
   L-Glutamate <-> D-Glutamate  (cytosol)
   Genes: ALW85_RS11420 and ALW85_RS02370
   KEGG R00260

Subsystem: D-Glutamine and D-glutamate metabolism